Retinol metabolism in an organism or community that the file does not name
Subsystem of Bacteroides_SEED_model (itsamit/Type-2-diabetes), a genome-scale metabolic model of an organism or community that the file does not name. It holds 4 reactions and 2 genes.
The model file names no subsystems; reactions are grouped by the subsystem or pathway that their identifiers have in BiGG, VMH, KEGG or MetaCyc, so a group may be only a fragment of its pathway.

reaction | equation | compartment | EC | gene rule | PMID
rxn01701_c0: Palmitoyl-CoA:retinol O-acyltransferase | Palmitoyl-CoA + Retinol <=> CoA + Retinol palmitate | cytosol_0 | 2.3.1.76 | fig|6666666.865181.peg.1263 | -
rxn06160_c0: Acyl-CoA:retinol O-acyltransferase | Retinol + Acyl-CoA <=> CoA + H+ + Retinyl ester | cytosol_0 | 2.3.1.76 | fig|6666666.865181.peg.1263 | -
rxn01530_c0: Retinol:NAD+ oxidoreductase | NAD + Retinol <=> NADH + H+ + Retinal | cytosol_0 | 1.1.1.1, 1.1.1.105 | fig|6666666.865181.peg.2277 | -
rxn11892_c0: Palmitoyl-CoA:retinol O-acyltransferase | Palmitoyl-CoA + 11-cis-Retinol <=> CoA + 11-cis-Retinyl palmitate | cytosol_0 | 2.3.1.76 | fig|6666666.865181.peg.1263 | -